SRR22360834_bin.7 (ParkinsonLab/Chicken_microbiome): anteiso-branched-chain fatty acid biosynthesis
Organism: an organism or community that the file does not name
8 reactions and 2 genes.

1. Octanoyl-[acyl-carrier protein]:malonyl-[acyl-carrier-protein] C-acyltransferase (decarboxylating) (rxn05343_c0), EC 2.3.1.180
   H+ + Octanoyl-ACP + Malonyl-acyl-carrierprotein- => CO2 + 3-oxodecanoyl-acp + ACP  (cytosol)
   Genes: k141_59022_3633_2719

2. Tetradecanoyl-[acyl-carrier protein]:malonyl-[acyl-carrier-protein] C-acyltransferase (decarboxylating) (rxn05344_c0), EC 2.3.1.180
   H+ + Malonyl-acyl-carrierprotein- + Myristoyl-ACP => CO2 + ACP + 3-oxohexadecanoyl-acp  (cytosol)
   Genes: k141_59022_3633_2719

3. dodecanoyl-[acyl-carrier-protein]:malonyl-[acyl-carrier-protein] C-acyltransferase (decarboxylating) (rxn05345_c0), EC 2.3.1.180
   H+ + Malonyl-acyl-carrierprotein- + Dodecanoyl-ACP => CO2 + ACP + 3-oxotetradecanoyl-acp  (cytosol)
   Genes: k141_59022_3633_2719

4. butyryl-[acyl-carrier protein]:malonyl-[acyl-carrier-protein] C-acyltransferase (decarboxylating) (rxn05346_c0), EC 2.3.1.180
   H+ + Malonyl-acyl-carrierprotein- + Butyryl-ACP => CO2 + ACP + 3-Oxohexanoyl-[acp]  (cytosol)
   Genes: k141_59022_3633_2719

5. Acyl-[acyl-carrier-protein]:malonyl-[acyl-carrier-protein] C-acyltransferase (decarboxylating) (rxn05347_c0), EC 2.3.1.180
   H+ + Malonyl-acyl-carrierprotein- + Acetyl-ACP => CO2 + ACP + Acetoacetyl-ACP  (cytosol)
   Genes: k141_59022_3633_2719

6. Decanoyl-[acyl-carrier protein]:malonyl-[acyl-carrier-protein] C-acyltransferase (decarboxylating) (rxn05348_c0), EC 2.3.1.180
   H+ + Malonyl-acyl-carrierprotein- + Decanoyl-ACP => CO2 + ACP + 3-oxododecanoyl-acp  (cytosol)
   Genes: k141_59022_3633_2719

7. hexanoyl-[acyl-carrier protein]:malonyl-[acyl-carrier-protein] C-acyltransferase (decarboxylating) (rxn05350_c0), EC 2.3.1.180
   H+ + Malonyl-acyl-carrierprotein- + Hexanoyl-ACP => CO2 + ACP + 3-oxooctanoyl-acp  (cytosol)
   Genes: k141_59022_3633_2719

8. Dodecanoyl-[acyl-carrier-protein] hydrolase (rxn06556_c0), EC 3.1.2.21
   H2O + Dodecanoyl-ACP => H+ + ACP + ddca  (cytosol)
   Genes: k141_57195_1288_3027